Arginine and proline metabolism in an organism or community that the file does not name
Subsystem of 645462.3.PATRIC.KEGGprot.bhi (csbl/cdifficile_diet_interactions), a genome-scale metabolic model of an organism or community that the file does not name. It holds 23 reactions and 46 genes.
The model file names no subsystems; reactions are grouped by the subsystem or pathway that their identifiers have in BiGG, VMH, KEGG or MetaCyc, so a group may be only a fragment of its pathway.
Identifiers like cdf:CD630_08910 are KEGG genes, often of other species, which seem to stand in for this genome's matching genes.

1. Agmatinase (rxn33452_c), EC 3.5.3.11
   Agmatine + H2O → Urea + Putrescine  (cytosol)
   Genes: cdf:CD630_08910

2. Acetyl-Coa:Putrescine N-Acetyltransferase (rxn00855_c), EC 2.3.1.57
   Putrescine + Acetyl-CoA → N-Acetylputrescine + CoA + H+  (cytosol)
   Genes: fno:Fnod_1206 or erd:G7062_03840 or cdc:CD196_1072 or bmyc:DJ92_5606 or cbe:Cbei_0012

3. 4-Guanidinobutanamide amidohydrolase (rxn38142_c), EC 3.5.1.4
   4-Guanidinobutanamide + H2O → 4-Guanidinobutanoate + NH3  (cytosol)
   Genes: fbt:D770_25305 or vei:Veis_0353 or lagg:B0E33_10030

4. L-erythro-4-Hydroxyglutamate:2-oxoglutarate aminotransferase (rxn32253_c), EC 2.6.1.1, 2.6.1.23
   (2S,4R)-2-amino-4-hydroxypentanedioate + 2-Oxoglutarate ⇌ (2R)-2-hydroxy-4-oxopentanedioate + L-Glutamate  (cytosol)
   Genes: cdf:CD630_13390 or cdf:CD630_01070 or pdc:CDIF630_03092

5. Amino-Acid N-Acetyltransferase (rxn33610_c), EC 2.3.1.1
   Acetyl-CoA + L-Glutamate → N-Acetyl-L-glutamate + CoA + H+  (cytosol)
   Genes: dsy:DSY1415 or mfz:AOB57_009545 or cdc:CD196_1903 or csr:Cspa_c42080

6. 2-N-acetyl-L-ornithine:L-glutamate N-acetyltransferase (rxn38121_c), EC 2.3.1.35
   L-Glutamate + N-Acetylornithine ⇌ Ornithine + N-Acetyl-L-glutamate  (cytosol)
   Genes: cdc:CD196_1903

7. Carbamoyl-phosphate:L-ornithine carbamoyltransferase (rxn28051_c), EC 2.1.3.3
   Ornithine + Carbamoylphosphate → Citrulline + Phosphate + H+  (cytosol)
   Genes: csci:HDCHBGLK_00892 or cdc:CD196_1900

8. N-acetyl-L-citrulline amidohydrolase (rxn28377_c), EC 3.5.1.16
   N-Acetyl-L-citrulline + H2O ⇌ Acetate + Citrulline  (cytosol)
   Genes: cdc:CD196_0319

9. 2-N-acetyl-L-ornithine amidohydrolase (rxn30596_c), EC 3.5.1.14, 3.5.1.16
   N-Acetylornithine + H2O ⇌ Acetate + Ornithine  (cytosol)
   Genes: cdc:CD196_0319

10. Ornithine Decarboxylase (rxn31977_c), EC 4.1.1.17
   Ornithine + H+ → CO2 + Putrescine  (cytosol)
   Genes: nsh:GXM_10276

11. L-Ornithine Ammonia-Lyase (Cyclizing; L-Proline-Forming) (rxn00471_c), EC 4.3.1.12
   Ornithine → L-Proline + NH3  (cytosol)
   Genes: cdc:CD196_0484

12. 1-pyrroline-5-carboxylate reductase (rxn38909_c), EC 1.5.1.2
   L-Proline + NADP ⇌ 1-Pyrroline-5-carboxylate + NADPH + 2 H+  (cytosol)
   Genes: tphg:FUT81_06700 or fpla:A4U99_07255 or cdc:CD196_3096 or cdc:CD196_1368

13. 1-pyrroline-5-carboxylate reductase (rxn38910_c), EC 1.5.1.2
   NAD + L-Proline ⇌ NADH + 2 H+ + 1-Pyrroline-5-carboxylate  (cytosol)
   Genes: tphg:FUT81_06700 or fpla:A4U99_07255 or cdc:CD196_3096 or cdc:CD196_1368

14. Proline Racemase (rxn00933_c), EC 5.1.1.4
   L-Proline → D-Proline  (cytosol)
   Genes: cdf:CD630_32370 or apra:G3A50_21160

15. 5-Aminopentanoate:lipoate oxidoreductase (cyclizing) (rxn15368_c), EC 1.21.4.1
   (R)-Lipoic acid + 5-Aminopentanoate ⇌ D-Proline + Dihydrolipoate  (cytosol)
   Genes: aft:BBF96_15365 or deu:DBW_0111 or cdf:CD630_32410 or cdf:CD630_32440 or toc:Toce_1683 or ccha:ELD05_12230 or btp:D805_1400 or toc:Toce_1679 or cdc:CD196_0399

16. Creatinine iminohydrolase (rxn02090_c), EC 3.5.4.1, 3.5.4.21
   Creatinine + H2O + H+ ⇌ N-Methylhydantoin + NH3  (cytosol)
   Genes: loki:Lokiarch_40350

17. N-Methylimidazolidine-2,4-dione amidohydrolase (ATP-hydrolysing) (rxn02281_c), EC 3.5.2.14
   2 H2O + ATP + N-Methylhydantoin → N-Carbamoylsarcosine + ADP + Phosphate + 2 H+  (cytosol)
   Genes: hms:HMU05010 or erf:FIU90_14340

18. Atp:L-Arginine Nomega-Phosphotransferase (rxn00396_c), EC 2.7.3.3
   L-Arginine + ATP ⇌ Phosphoarginine + ADP + H+  (cytosol)
   Genes: nsa:Nitsa_0767

19. rxn05124 (rxn05124_c), EC 1.4.3.-, 1.4.3.M3
   gamma-L-Glutamylputrescine + H2O + O2 → gamma-glutamyl-gamma-butyraldehyde + NH3 + H2O2  (cytosol)
   Genes: bcoh:BC6307_06830 or btt:HD73_0482

20. Urea-1-carboxylate amidohydrolase (rxn00002_c), EC 3.5.1.54
   Allophanate + H2O + 3 H+ → 2 CO2 + 2 NH3  (cytosol)
   Genes: rle:pRL100433 or ndp:E2C04_14660

21. Creatinine amidohydrolase (rxn01374_c), EC 3.5.2.10
   Creatinine + H2O ⇌ Creatine  (cytosol)
   Genes: crs:FQB35_12790

22. N4-Acetylaminobutanal:NAD+ oxidoreductase (rxn33696_c), EC 1.2.1.3
   N4-Acetylaminobutanal + H2O + NAD ⇌ 4-Acetamidobutanoate + NADH + 2 H+  (cytosol)
   Genes: cdc:CD196_2070

23. 4-Aminobutyraldehyde:NAD+ oxidoreductase (rxn33132_c), EC 1.2.1.3
   4-Aminobutanal + H2O + NADP ⇌ GABA + NADPH + 2 H+  (cytosol)
   Genes: cdc:CD196_2070

Genes: csci:HDCHBGLK_00892, cdc:CD196_1900, fno:Fnod_1206, erd:G7062_03840, cdc:CD196_1072, bmyc:DJ92_5606, cbe:Cbei_0012, cdf:CD630_08910, nsh:GXM_10276, tphg:FUT81_06700, fpla:A4U99_07255, cdc:CD196_3096, cdc:CD196_1368, fbt:D770_25305, vei:Veis_0353, lagg:B0E33_10030, cdf:CD630_13390, cdf:CD630_01070, pdc:CDIF630_03092, loki:Lokiarch_40350, nsa:Nitsa_0767, bcoh:BC6307_06830, btt:HD73_0482, aft:BBF96_15365, deu:DBW_0111, cdf:CD630_32410, cdf:CD630_32440, toc:Toce_1683, ccha:ELD05_12230, btp:D805_1400, toc:Toce_1679, cdc:CD196_0399, dsy:DSY1415, mfz:AOB57_009545, cdc:CD196_1903, csr:Cspa_c42080, cdf:CD630_32370, apra:G3A50_21160, cdc:CD196_0319, hms:HMU05010, erf:FIU90_14340, rle:pRL100433, ndp:E2C04_14660, crs:FQB35_12790, cdc:CD196_0484, cdc:CD196_2070